One subsystem of 1249654.3 (emmamglass/PATHGENN), a genome-scale metabolic model of Ehrlichia chaffeensis str. Osceola: 12 reactions and 12 genes.
The model file names no subsystems; reactions are grouped by the subsystem or pathway that their identifiers have in BiGG, VMH, KEGG or MetaCyc, so a group may be only a fragment of its pathway.
Identifiers like hgn:E6W36_08880 are KEGG genes, often of other species, which seem to stand in for this genome's matching genes.

1. 2-Oxosuccinamate amidohydrolase, EC 3.5.1.-, 3.5.1.3
   2-Oxosuccinamate + H2O ⇌ NH3 + Oxaloacetate  (cytosol)
   Genes: hgn:E6W36_08880

2. 2-oxoglutarate-glutamate aminotransferase, EC 2.6.1.1
   2-Oxoglutarate + L-Aspartate ⇌ L-Glutamate + Oxaloacetate  (cytosol)
   Genes: ech:ECH_0732

3. GOGAT, EC 1.4.1.13
   NADP + 2 L-Glutamate ⇌ NADPH + 2-Oxoglutarate + L-Glutamine + H+  (cytosol)
   Genes: dori:FH5T_11755

4. Glutamate Dehydrogenase 2, EC 1.4.1.3, 1.4.1.4
   H2O + NADP + L-Glutamate ⇌ NADPH + NH3 + 2-Oxoglutarate + H+  (cytosol)
   Genes: dori:FH5T_11755

5. 2-Oxoglutaramate amidohydrolase, EC 3.5.1.-, 3.5.1.111, 3.5.1.3
   2-Oxoglutaramate + H2O ⇌ NH3 + 2-Oxoglutarate  (cytosol)
   Genes: hgn:E6W36_08880

6. L-Glutamate:NAD+ oxidoreductase (deaminating), EC 1.4.1.2, 1.4.1.3, 1.4.1.4
   H2O + NAD + L-Glutamate ⇌ NADH + NH3 + 2-Oxoglutarate + H+  (cytosol)
   Genes: ech:ECH_0771

7. GLUN, EC 3.5.1.2, 3.5.1.38, 6.3.5.4
   H2O + L-Glutamine → NH3 + L-Glutamate  (cytosol)
   Genes: haxi:HAALTHF_04080n or echa:ECHHL_0438 or ech:ECH_0378

8. Glutamate-Ammonia Ligase, EC 6.3.1.2
   ATP + NH3 + L-Glutamate → ADP + Phosphate + L-Glutamine + H+  (cytosol)
   Genes: ech:ECH_0089 or echj:ECHJAX_0178

9. (S)-1-Pyrroline-5-Carboxylate:Nadp+ Oxidoreductase, EC 1.5.1.12
   1-Pyrroline-5-carboxylate + 2 H2O + NADP ⇌ NADPH + L-Glutamate + H+  (cytosol)
   Genes: echl:ECHLIB_0466

10. 1-Pyrroline-5-Carboxylate Dehydrogenase, EC 1.5.1.12
   2 H2O + NAD + 1-Pyrroline-5-carboxylate ⇌ NADH + L-Glutamate + H+  (cytosol)
   Genes: echl:ECHLIB_0466

11. ARGSS, EC 6.3.4.5
   Citrulline + ATP + L-Aspartate → PPi + AMP + 2 H+ + L-Argininosuccinate  (cytosol)
   Genes: ech:ECH_0680

12. 2-(Nomega-L-arginino)succinate arginine-lyase (fumarate-forming), EC 4.3.2.1
   L-Argininosuccinate ⇌ L-Arginine + Fumarate  (cytosol)
   Genes: ech:ECH_0937

Subsystem: Alanine, aspartate and glutamate metabolism